Biosynthesis of cofactors - Dickeya solani IPO 2222 (part 2 of 2)
KEGG pathway dso01240
Organism: Dickeya solani IPO 2222 (Prokaryotes > Bacteria > Enterobacteria > Dickeya)
Derived from the reference map by orthology, which does not show that the pathway is active here.

Ubiquinone biosynthesis, O2-independent, prokaryotes, chorismate (+ polyprenyl-PP) => ubiquinol (module M00989, complete in this genome):
(8) 5-Methoxy-2-methyl-3-(all-trans-polyprenyl)benzene-1,4-diol => 3-Demethylubiquinol. 5-Methoxy-2-methyl-3-(all-trans-polyprenyl)benzene-1,4-diol + Prephenate + Acceptor <=> 3-Demethylubiquinol + Phenylpyruvate + CO2 + Reduced acceptor (R13441, EC 1.97.1.15). Catalysed by 2-(all-trans-polyprenyl)phenol 6-hydroxylase (prephenate) UbiU: A4U42_12330; 2-(all-trans-polyprenyl)phenol 6-hydroxylase (prephenate) UbiV: A4U42_12325.
(9) 3-Demethylubiquinol => Ubiquinol. Reaction R12657 (A4U42_14780), as in step 9 of module M00117.

Pyridoxal phosphate biosynthesis, erythrose-4P => pyridoxal-P (module M00124, complete in this genome):
(1) D-Erythrose 4-phosphate <=> 4-Phospho-D-erythronate. D-Erythrose 4-phosphate + NAD+ + H2O <=> 4-Phospho-D-erythronate + NADH + H+ (R01825, EC 1.2.1.72). Catalysed by D-erythrose 4-phosphate dehydrogenase: gapA (A4U42_05975).
(2) 4-Phospho-D-erythronate <=> 2-Oxo-3-hydroxy-4-phosphobutanoate. 4-Phospho-D-erythronate + NAD+ <=> 2-Oxo-3-hydroxy-4-phosphobutanoate + NADH + H+ (R04210, EC 1.1.1.290). Catalysed by erythronate-4-phosphate dehydrogenase: A4U42_02045.
(3) 2-Oxo-3-hydroxy-4-phosphobutanoate <=> O-Phospho-4-hydroxy-L-threonine. O-Phospho-4-hydroxy-L-threonine + 2-Oxoglutarate <=> 2-Oxo-3-hydroxy-4-phosphobutanoate + L-Glutamate (R05085, EC 2.6.1.52). Catalysed by phosphoserine aminotransferase: A4U42_09210, A4U42_18610.
(4) O-Phospho-4-hydroxy-L-threonine => 2-Amino-3-oxo-4-phosphonooxybutyrate. O-Phospho-4-hydroxy-L-threonine + NAD+ <=> 2-Amino-3-oxo-4-phosphonooxybutyrate + NADH + H+ (R05681, EC 1.1.1.262). Catalysed by 4-hydroxythreonine-4-phosphate dehydrogenase: pdxA (A4U42_05720).
(5) 2-Amino-3-oxo-4-phosphonooxybutyrate => 3-Amino-2-oxopropyl phosphate. 2-Amino-3-oxo-4-phosphonooxybutyrate <=> 3-Amino-2-oxopropyl phosphate + CO2 (R07406, EC 1.1.1.262). Catalysed by 4-hydroxythreonine-4-phosphate dehydrogenase: pdxA.
(6) 3-Amino-2-oxopropyl phosphate => Pyridoxine phosphate. 3-Amino-2-oxopropyl phosphate + 1-Deoxy-D-xylulose 5-phosphate <=> Pyridoxine phosphate + Orthophosphate + 2 H2O (R05838, EC 2.6.99.2). Catalysed by pyridoxine 5-phosphate synthase: A4U42_03355.
(7) Pyridoxine phosphate => Pyridoxal phosphate. Pyridoxine phosphate + Oxygen <=> Hydrogen peroxide + Pyridoxal phosphate (R00278, EC 1.4.3.5). Catalysed by pyridoxamine 5'-phosphate oxidase: A4U42_00490.

De novo pyrimidine biosynthesis, glutamine (+ PRPP) => UMP (module M00051, complete in this genome):
(1) L-Glutamine => Carbamoyl phosphate. 2 ATP + L-Glutamine + HCO3- + H2O <=> 2 ADP + Orthophosphate + L-Glutamate + Carbamoyl phosphate (R00575, EC 6.3.5.5). Catalysed by carbamoyl-phosphate synthase large subunit: carB (A4U42_05760); carbamoyl-phosphate synthase small subunit: A4U42_05765.
(2) Carbamoyl phosphate => N-Carbamoyl-L-aspartate. Carbamoyl phosphate + L-Aspartate <=> Orthophosphate + N-Carbamoyl-L-aspartate (R01397, EC 2.1.3.2). Catalysed by aspartate carbamoyltransferase catalytic subunit: A4U42_11060; aspartate carbamoyltransferase regulatory subunit: A4U42_11055.
(3) N-Carbamoyl-L-aspartate => (S)-Dihydroorotate. (S)-Dihydroorotate + H2O <=> N-Carbamoyl-L-aspartate (R01993, EC 3.5.2.3). Catalysed by dihydroorotase: A4U42_01040.
(4) (S)-Dihydroorotate => Orotate. (S)-Dihydroorotate + Quinone <=> Orotate + Hydroquinone (R01868, EC 1.3.5.2). Catalysed by dihydroorotate dehydrogenase: A4U42_00710.
(5) Orotate + 5-Phospho-alpha-D-ribose 1-diphosphate => Orotidine 5'-phosphate. Orotidine 5'-phosphate + Diphosphate <=> Orotate + 5-Phospho-alpha-D-ribose 1-diphosphate (R01870, EC 2.4.2.10). Catalysed by orotate phosphoribosyltransferase: pyrE (A4U42_09850).
(6) Orotidine 5'-phosphate => UMP. Orotidine 5'-phosphate <=> UMP + CO2 (R00965, EC 4.1.1.23). Catalysed by orotidine-5'-phosphate decarboxylase: A4U42_00440.

Pyrimidine ribonucleotide biosynthesis, UMP => UDP/UTP,CDP/CTP (module M00052, complete in this genome):
(1) UMP <=> UDP. ATP + UMP <=> ADP + UDP (R00158, EC 2.7.4.22). Catalysed by uridylate kinase: A4U42_13970.
(2) UDP <=> UTP. ATP + UDP <=> ADP + UTP (R00156, EC 2.7.4.6). Catalysed by nucleoside-diphosphate kinase: A4U42_03130.
(3) UTP => CTP. ATP + UTP + Ammonia <=> ADP + Orthophosphate + CTP (R00571, EC 6.3.4.2). Catalysed by CTP synthase: pyrG (A4U42_04555). Alternatively: ATP + UTP + L-Glutamine + H2O <=> ADP + Orthophosphate + CTP + L-Glutamate (R00573, EC 6.3.4.2). Catalysed by CTP synthase: pyrG.
(4) CTP <=> CDP. ATP + CDP <=> ADP + CTP (R00570, EC 2.7.4.6). Catalysed by nucleoside-diphosphate kinase: A4U42_03130.

NAD biosynthesis, aspartate => quinolinate => NAD (module M00115, complete in this genome):
(1) L-Aspartate => Iminoaspartate. L-Aspartate + Oxygen <=> Iminoaspartate + Hydrogen peroxide (R00481, EC 1.4.3.16). Catalysed by L-aspartate oxidase: A4U42_03405.
(2) Iminoaspartate => Quinolinate. Quinolinate + 2 H2O + Orthophosphate <=> Iminoaspartate + Glycerone phosphate (R04292, EC 2.5.1.72). Catalysed by quinolinate synthase: A4U42_15450.
(3) Quinolinate => Nicotinate D-ribonucleotide. Nicotinate D-ribonucleotide + Diphosphate + CO2 <=> Quinolinate + 5-Phospho-alpha-D-ribose 1-diphosphate (R03348, EC 2.4.2.19). Catalysed by nicotinate-nucleotide pyrophosphorylase (carboxylating): A4U42_05415.
(4) Nicotinate D-ribonucleotide => Deamino-NAD+. ATP + Nicotinate D-ribonucleotide <=> Diphosphate + Deamino-NAD+ (R03005, EC 2.7.7.18). Catalysed by nicotinate-nucleotide adenylyltransferase: A4U42_15075.
(5) Deamino-NAD+ => NAD+. ATP + Deamino-NAD+ + Ammonia <=> AMP + Diphosphate + NAD+ (R00189, EC 6.3.1.5). Catalysed by NAD+ synthase: nadE (A4U42_20370).

Pantothenate biosynthesis, valine/L-aspartate => pantothenate (module M00119, complete in this genome):
(1) L-Valine <=> 3-Methyl-2-oxobutanoic acid. L-Valine + 2-Oxoglutarate <=> 3-Methyl-2-oxobutanoic acid + L-Glutamate (R01214, EC 2.6.1.42). Catalysed by branched-chain amino acid aminotransferase: A4U42_07735, A4U42_20760.
(2) 3-Methyl-2-oxobutanoic acid => 2-Dehydropantoate. 5,10-Methylenetetrahydrofolate + 3-Methyl-2-oxobutanoic acid + H2O <=> Tetrahydrofolate + 2-Dehydropantoate (R01226, EC 2.1.2.11). Catalysed by 3-methyl-2-oxobutanoate hydroxymethyltransferase: panB (A4U42_03585).
(3) 2-Dehydropantoate => (R)-Pantoate. (R)-Pantoate + NADP+ <=> 2-Dehydropantoate + NADPH + H+ (R02472, EC 1.1.1.169). Catalysed by 2-dehydropantoate 2-reductase: A4U42_14455, A4U42_20845.
(4) New starting compound: L-Aspartate => beta-Alanine. L-Aspartate <=> beta-Alanine + CO2 (R00489, EC 4.1.1.11). Catalysed by aspartate 1-decarboxylase: A4U42_03595.
(5) (R)-Pantoate + beta-Alanine => Pantothenate. ATP + (R)-Pantoate + beta-Alanine <=> AMP + Diphosphate + Pantothenate (R02473, EC 6.3.2.1). Catalysed by pantoate--beta-alanine ligase: panC (A4U42_03590).

Coenzyme A biosynthesis, pantothenate => CoA (module M00120, complete in this genome):
(1) Pantothenate => D-4'-Phosphopantothenate. ATP + Pantothenate <=> ADP + D-4'-Phosphopantothenate (R03018, EC 2.7.1.33). Catalysed by type I pantothenate kinase: A4U42_10200.
(2) D-4'-Phosphopantothenate => (R)-4'-Phosphopantothenoyl-L-cysteine. CTP + D-4'-Phosphopantothenate + L-Cysteine <=> CMP + Diphosphate + (R)-4'-Phosphopantothenoyl-L-cysteine (R04231, EC 6.3.2.5). Catalysed by phosphopantothenoylcysteine decarboxylase / phosphopantothenate---cysteine ligase: A4U42_09865.
(3) (R)-4'-Phosphopantothenoyl-L-cysteine => Pantetheine 4'-phosphate. (R)-4'-Phosphopantothenoyl-L-cysteine <=> Pantetheine 4'-phosphate + CO2 (R03269, EC 4.1.1.36). Catalysed by phosphopantothenoylcysteine decarboxylase / phosphopantothenate---cysteine ligase: A4U42_09865.
(4) Pantetheine 4'-phosphate => Dephospho-CoA. ATP + Pantetheine 4'-phosphate <=> Diphosphate + Dephospho-CoA (R03035, EC 2.7.7.3). Catalysed by pantetheine-phosphate adenylyltransferase: coaD (A4U42_09895).
(5) Dephospho-CoA => CoA. ATP + Dephospho-CoA <=> ADP + CoA (R00130, EC 2.7.1.24). Catalysed by dephospho-CoA kinase: coaE (A4U42_05440).

Biotin biosynthesis, pimeloyl-ACP/CoA => biotin (module M00123, complete in this genome):
(1) Pimeloyl-[acyl-carrier protein] => 8-Amino-7-oxononanoate. Pimeloyl-[acyl-carrier protein] + L-Alanine <=> 8-Amino-7-oxononanoate + Acyl-carrier protein + CO2 (R10124, EC 2.3.1.47). Catalysed by 8-amino-7-oxononanoate synthase: A4U42_17610.
(2) New starting compound: Pimeloyl-CoA => 8-Amino-7-oxononanoate. Pimeloyl-CoA + L-Alanine <=> 8-Amino-7-oxononanoate + CoA + CO2 (R03210, EC 2.3.1.47). Catalysed by 8-amino-7-oxononanoate synthase: A4U42_17610.
(3) 8-Amino-7-oxononanoate => 7,8-Diaminononanoate. S-Adenosyl-L-methionine + 8-Amino-7-oxononanoate <=> S-Adenosyl-4-methylthio-2-oxobutanoate + 7,8-Diaminononanoate (R03231, EC 2.6.1.62). Catalysed by adenosylmethionine---8-amino-7-oxononanoate aminotransferase: A4U42_17600.
(4) 7,8-Diaminononanoate => Dethiobiotin. ATP + 7,8-Diaminononanoate + CO2 <=> ADP + Orthophosphate + Dethiobiotin (R03182, EC 6.3.3.3). Catalysed by dethiobiotin synthetase: bioD (A4U42_17620), A4U42_19600.
(5) Dethiobiotin => Biotin. Dethiobiotin + Sulfur donor + 2 S-Adenosyl-L-methionine + 2 e- + 2 H+ <=> Biotin + 2 L-Methionine + 2 5'-Deoxyadenosine (R01078, EC 2.8.1.6). Catalysed by biotin synthase: A4U42_17605.

Molybdenum cofactor biosynthesis, GTP => molybdenum cofactor (module M00880, complete in this genome):
(1) GTP => (8S)-3',8-Cyclo-7,8-dihydroguanosine 5'-triphosphate. GTP + S-Adenosyl-L-methionine + Reduced acceptor <=> (8S)-3',8-Cyclo-7,8-dihydroguanosine 5'-triphosphate + 5'-Deoxyadenosine + L-Methionine + Acceptor (R09394, EC 4.1.99.22). Catalysed by GTP 3',8-cyclase: moaA (A4U42_17650).
(2) (8S)-3',8-Cyclo-7,8-dihydroguanosine 5'-triphosphate => Precursor Z. (8S)-3',8-Cyclo-7,8-dihydroguanosine 5'-triphosphate + H2O <=> Precursor Z + Diphosphate (R11372, EC 4.6.1.17). Catalysed by cyclic pyranopterin monophosphate synthase: moaC (A4U42_17660).
(3) Precursor Z => Molybdopterin. Precursor Z + 2 Thiocarboxy-[sulfur-carrier protein] <=> Molybdopterin + 2 Sulfur-carrier protein (R09395, EC 2.8.1.12). Catalysed by molybdopterin synthase catalytic subunit: moaE (A4U42_17670).
(4) Molybdopterin => Adenylated molybdopterin. ATP + Molybdopterin <=> Diphosphate + Adenylated molybdopterin (R09726, EC 2.7.7.75). Catalysed by molybdopterin adenylyltransferase: A4U42_17655; molybdopterin adenylyltransferase: mogA (A4U42_05840).
(5) Adenylated molybdopterin => Molybdoenzyme molybdenum cofactor. Adenylated molybdopterin + Molybdate <=> Molybdoenzyme molybdenum cofactor + AMP + H2O (R09735, EC 2.10.1.1). Catalysed by molybdopterin molybdotransferase: A4U42_17565.

Adenine ribonucleotide biosynthesis, IMP => ADP,ATP (module M00049, complete in this genome):
(1) IMP => N6-(1,2-Dicarboxyethyl)-AMP. GTP + IMP + L-Aspartate <=> GDP + Orthophosphate + N6-(1,2-Dicarboxyethyl)-AMP (R01135, EC 6.3.4.4). Catalysed by adenylosuccinate synthase: A4U42_06045.
(2) N6-(1,2-Dicarboxyethyl)-AMP => AMP. N6-(1,2-Dicarboxyethyl)-AMP <=> Fumarate + AMP (R01083, EC 4.3.2.2). Catalysed by adenylosuccinate lyase: A4U42_07545, A4U42_20470.
(3) AMP => ADP. ATP + AMP <=> 2 ADP (R00127, EC 2.7.4.3). Catalysed by adenylate kinase: adk (A4U42_14700).
(4) ADP => ATP. ATP + NDP <=> ADP + Nucleoside triphosphate (R00331, EC 2.7.4.6). Catalysed by nucleoside-diphosphate kinase: A4U42_03130.

Lipoic acid biosynthesis, plants and bacteria, octanoyl-ACP => dihydrolipoyl-E2/H (module M00881, complete in this genome):
(1) Octanoyl-[acp] => [Lipoyl-carrier protein E2]-N6-octanoyl-L-lysine. Octanoyl-[acp] + Lipoyl-carrier protein E2 <=> [Lipoyl-carrier protein E2]-N6-octanoyl-L-lysine + Acyl-carrier protein (R12427, EC 2.3.1.181). Catalysed by lipoyl(octanoyl) transferase: A4U42_15035.
(2) [Lipoyl-carrier protein E2]-N6-octanoyl-L-lysine => Enzyme N6-(dihydrolipoyl)lysine. [Lipoyl-carrier protein E2]-N6-octanoyl-L-lysine + [Fe-S] cluster scaffold protein carrying a [4Fe-4S]2+ cluster + 2 S-Adenosyl-L-methionine + 2 Reduced [2Fe-2S] ferredoxin + 8 H+ <=> Enzyme N6-(dihydrolipoyl)lysine + [Fe-S] cluster scaffold protein + 2 Hydrogen sulfide + 4 Fe2+ + 2 L-Methionine + 2 5'-Deoxyadenosine + 2 Oxidized [2Fe-2S] ferredoxin (R12423, EC 2.8.1.8). Catalysed by lipoyl synthase: A4U42_15030.
(3) From the substrate of step 1: Octanoyl-[acp] => [Glycine cleavage system H]-N6-octanoyl-L-lysine. Octanoyl-[acp] + Glycine cleavage system H <=> [Glycine cleavage system H]-N6-octanoyl-L-lysine + Acyl-carrier protein (R12428, EC 2.3.1.181). Catalysed by lipoyl(octanoyl) transferase: A4U42_15035.
(4) [Glycine cleavage system H]-N6-octanoyl-L-lysine => Dihydrolipoylprotein. [Glycine cleavage system H]-N6-octanoyl-L-lysine + [Fe-S] cluster scaffold protein carrying a [4Fe-4S]2+ cluster + 2 S-Adenosyl-L-methionine + 2 Reduced [2Fe-2S] ferredoxin + 8 H+ <=> Dihydrolipoylprotein + [Fe-S] cluster scaffold protein + 2 Hydrogen sulfide + 4 Fe2+ + 2 L-Methionine + 2 5'-Deoxyadenosine + 2 Oxidized [2Fe-2S] ferredoxin (R12424, EC 2.8.1.8). Catalysed by lipoyl synthase: A4U42_15030.

Glutathione biosynthesis, glutamate => glutathione (module M00118, complete in this genome):
(1) L-Glutamate => gamma-L-Glutamyl-L-cysteine. ATP + L-Glutamate + L-Cysteine <=> ADP + Orthophosphate + gamma-L-Glutamyl-L-cysteine (R00894, EC 6.3.2.2). Catalysed by glutamate---cysteine ligase: A4U42_03825.
(2) gamma-L-Glutamyl-L-cysteine => Glutathione. ATP + gamma-L-Glutamyl-L-cysteine + Glycine <=> ADP + Orthophosphate + Glutathione (R00497, EC 6.3.2.3). Catalysed by glutathione synthase: A4U42_06020.

C1-unit interconversion, prokaryotes (module M00140, partly present):
(1) Tetrahydrofolate => 5,10-Methylenetetrahydrofolate. 5,10-Methylenetetrahydrofolate + Glycine + H2O <=> Tetrahydrofolate + L-Serine (R00945, EC 2.1.2.1). Catalysed by glycine hydroxymethyltransferase: A4U42_03235.
(2) 5,10-Methylenetetrahydrofolate <=> 5,10-Methenyltetrahydrofolate. 5,10-Methylenetetrahydrofolate + NADP+ <=> 5,10-Methenyltetrahydrofolate + NADPH (R01220, EC 1.5.1.5). Catalysed by methylenetetrahydrofolate dehydrogenase (NADP+) / methenyltetrahydrofolate cyclohydrolase: A4U42_02685.
(3) 5,10-Methenyltetrahydrofolate <=> 10-Formyltetrahydrofolate. 5,10-Methenyltetrahydrofolate + H2O <=> 10-Formyltetrahydrofolate + H+ (R01655, EC 3.5.4.9). Catalysed by methylenetetrahydrofolate dehydrogenase (NADP+) / methenyltetrahydrofolate cyclohydrolase: A4U42_02685.
(4) 10-Formyltetrahydrofolate => Tetrahydrofolate. Reaction R00943. No gene is listed for this step.

Further reactions:
* Cob(II)yrinate a,c diamide => Adenosyl cobyrinate a,c diamide. 2 ATP + 2 Cob(II)yrinate a,c diamide + [Reduced NADPH---hemoprotein reductase] <=> 2 Triphosphate + 2 Adenosyl cobyrinate a,c diamide + [Oxidized NADPH---hemoprotein reductase] (R12184, EC 2.5.1.17). Catalysed by cob(I)alamin adenosyltransferase: A4U42_19435.
* Coproporphyrin III => Fe-coproporphyrin III. Fe-coproporphyrin III + 2 H+ <=> Coproporphyrin III + Fe2+ (R11329, EC 4.99.1.9). Catalysed by protoporphyrin/coproporphyrin ferrochelatase: A4U42_14705.
* D-Fructose 6-phosphate => D-Mannose 6-phosphate. D-Mannose 6-phosphate <=> D-Fructose 6-phosphate (R00772, EC 5.3.1.8). Catalysed by mannose-6-phosphate isomerase: A4U42_19570.
* D-Glucose 1-phosphate => UDP-glucose. UTP + D-Glucose 1-phosphate <=> Diphosphate + UDP-glucose (R00289, EC 2.7.7.9). Catalysed by UTP--glucose-1-phosphate uridylyltransferase: A4U42_15705, A4U42_19285.
* UDP-glucose => UDP-glucuronate. UDP-glucose + H2O + 2 NAD+ <=> UDP-glucuronate + 2 NADH + 2 H+ (R00286, EC 1.1.1.22). Catalysed by UDPglucose 6-dehydrogenase: A4U42_15700.
* Thiamin monophosphate => Thiamine. Thiamin monophosphate + H2O <=> Thiamine + Orthophosphate (R02135, EC 3.1.3.1). Catalysed by alkaline phosphatase: A4U42_07945.
* 8-Amino-7-(carboxyamino)nonanoate => Dethiobiotin. 8-Amino-7-(carboxyamino)nonanoate + ATP <=> Dethiobiotin + ADP + Orthophosphate (R12934, EC 6.3.3.3). Catalysed by dethiobiotin synthetase: bioD, A4U42_19600.
* Chorismate => 4-Amino-4-deoxychorismate. Chorismate + L-Glutamine <=> 4-Amino-4-deoxychorismate + L-Glutamate (R01716, EC 2.6.1.85). Catalysed by para-aminobenzoate synthetase component II: A4U42_07040; para-aminobenzoate synthetase component I: pabB (A4U42_20235).
* 4-Amino-4-deoxychorismate => 4-Aminobenzoate. 4-Amino-4-deoxychorismate <=> 4-Aminobenzoate + Pyruvate (R05553, EC 4.1.3.38). Catalysed by 4-amino-4-deoxychorismate lyase: A4U42_00975.
* Phylloquinone => Phylloquinol. Phylloquinone + NADH + H+ <=> Phylloquinol + NAD+ (R03816, EC 1.6.5.2). Catalysed by NAD(P)H dehydrogenase (quinone): A4U42_17545; NAD(P)H dehydrogenase (quinone): A4U42_19760.
* Heme => Heme O. Heme + H2O + trans,trans-Farnesyl diphosphate <=> Heme O + Diphosphate (R07411, EC 2.5.1.141). Catalysed by heme o synthase: A4U42_14490.
* GTP => 7,8-Dihydroneopterin 3'-triphosphate. GTP + H2O <=> 7,8-Dihydroneopterin 3'-triphosphate + Formate (R00424, EC 3.5.4.16). Catalysed by GTP cyclohydrolase IA: folE.
* 7,8-Dihydroneopterin 3'-triphosphate => 6-Pyruvoyltetrahydropterin. 7,8-Dihydroneopterin 3'-triphosphate <=> 6-Pyruvoyltetrahydropterin + Triphosphate (R04286, EC 4.2.3.12). Catalysed by 6-pyruvoyltetrahydropterin/6-carboxytetrahydropterin synthase: A4U42_04515.
* 4-Methyl-5-(2-phosphooxyethyl)thiazole + 4-Amino-5-hydroxymethyl-2-methylpyrimidine diphosphate => Thiamin monophosphate. 4-Amino-5-hydroxymethyl-2-methylpyrimidine diphosphate + 4-Methyl-5-(2-phosphooxyethyl)thiazole <=> Diphosphate + Thiamin monophosphate (R03223, EC 2.5.1.3). Catalysed by thiamine-phosphate pyrophosphorylase: A4U42_10340.
* Menaquinone => Menaquinol. Menaquinone + H+ + NADH <=> Menaquinol + NAD+ (R02964, EC 1.6.5.2). Catalysed by NAD(P)H dehydrogenase (quinone): A4U42_17545; NAD(P)H dehydrogenase (quinone): A4U42_19760.
* NAD+ => NADP+. ATP + NAD+ <=> ADP + NADP+ (R00104, EC 2.7.1.23). Catalysed by NAD+ kinase: ppnK (A4U42_13160).
* Dihydrofolate <=> Folate. Dihydrofolate + NAD+ <=> Folate + NADH + H+ (R02235, EC 1.5.1.3). Catalysed by dihydrofolate reductase: folA.
* Folate => Tetrahydrofolate. Tetrahydrofolate + 2 NAD+ <=> Folate + 2 NADH + 2 H+ (R00937, EC 1.5.1.3). Catalysed by dihydrofolate reductase: folA.
* Tetrahydrofolate <=> THF-L-glutamate. ATP + Tetrahydrofolate + L-Glutamate <=> ADP + Orthophosphate + THF-L-glutamate (R00942, EC 6.3.2.17). Catalysed by dihydrofolate synthase / folylpolyglutamate synthase: A4U42_02020.
* Folate => Tetrahydrofolate. Tetrahydrofolate + 2 NADP+ <=> Folate + 2 NADPH + 2 H+ (R00940, EC 1.5.1.3). Catalysed by dihydrofolate reductase: folA.
* Dihydrofolate <=> Folate. Dihydrofolate + NADP+ <=> Folate + NADPH + H+ (R02236, EC 1.5.1.3). Catalysed by dihydrofolate reductase: folA.
* UDP-glucuronate <=> UDP-D-galacturonate (R01385, EC 5.1.3.6). Catalysed by UDP-glucuronate 4-epimerase: A4U42_15695.
* 4-Amino-5-hydroxymethyl-2-methylpyrimidine => 4-Amino-2-methyl-5-(phosphooxymethyl)pyrimidine. ATP + 4-Amino-5-hydroxymethyl-2-methylpyrimidine <=> ADP + 4-Amino-2-methyl-5-(phosphooxymethyl)pyrimidine (R03471, EC 2.7.1.49). Catalysed by hydroxymethylpyrimidine/phosphomethylpyrimidine kinase: A4U42_02950.
* 5-(2-Hydroxyethyl)-4-methylthiazole => 4-Methyl-5-(2-phosphooxyethyl)thiazole. ATP + 5-(2-Hydroxyethyl)-4-methylthiazole <=> ADP + 4-Methyl-5-(2-phosphooxyethyl)thiazole (R04448, EC 2.7.1.50). Catalysed by hydroxyethylthiazole kinase: A4U42_02955.
* Enzyme N6-(dihydrolipoyl)lysine <=> Enzyme N6-(lipoyl)lysine. Enzyme N6-(dihydrolipoyl)lysine + NAD+ <=> Enzyme N6-(lipoyl)lysine + NADH + H+ (R07618, EC 1.8.1.4). Catalysed by dihydrolipoyl dehydrogenase: A4U42_05375.
* Pyridoxal <=> Pyridoxal phosphate. ATP + Pyridoxal <=> ADP + Pyridoxal phosphate (R00174, EC 2.7.1.35). Catalysed by pyridoxine kinase: A4U42_00480.
* L-Methionine => S-Adenosyl-L-methionine. Orthophosphate + Diphosphate + S-Adenosyl-L-methionine <=> ATP + L-Methionine + H2O (R00177, EC 2.5.1.6). Catalysed by S-adenosylmethionine synthetase: A4U42_06000.
* Nicotinamide => Nicotinate. Nicotinamide + H2O <=> Nicotinate + Ammonia (R01268, EC 3.5.1.19). Catalysed by nicotinamidase/pyrazinamidase: A4U42_19220.
* Nicotinate => Nicotinate D-ribonucleotide. Nicotinate D-ribonucleotide + Diphosphate + ADP + Orthophosphate <=> Nicotinate + 5-Phospho-alpha-D-ribose 1-diphosphate + ATP + H2O + H+ (R01724, EC 6.3.4.21). Catalysed by nicotinate phosphoribosyltransferase: A4U42_00755.
* Cob(I)alamin => Cobamide coenzyme. ATP + Cob(I)alamin <=> Triphosphate + Cobamide coenzyme (R01492, EC 2.5.1.17). Catalysed by cob(I)alamin adenosyltransferase: A4U42_19435.
* Pyridoxine <=> Pyridoxine phosphate. ATP + Pyridoxine <=> ADP + Pyridoxine phosphate (R01909, EC 2.7.1.35). Catalysed by pyridoxine kinase: A4U42_00480.
* 3-(4-Hydroxyphenyl)pyruvate => Homogentisate. 3-(4-Hydroxyphenyl)pyruvate + Oxygen <=> Homogentisate + CO2 (R02521, EC 1.13.11.27). Catalysed by 4-hydroxyphenylpyruvate dioxygenase: A4U42_09075.
* L-Cysteine => [Enzyme]-S-sulfanylcysteine. [Enzyme]-cysteine + L-Cysteine <=> [Enzyme]-S-sulfanylcysteine + L-Alanine (R07460, EC 2.8.1.7). Catalysed by cysteine desulfurase: A4U42_03180, A4U42_06300.
* Octanoic acid => [Lipoyl-carrier protein E2]-N6-octanoyl-L-lysine. ATP + Octanoic acid + Lipoyl-carrier protein E2 <=> [Lipoyl-carrier protein E2]-N6-octanoyl-L-lysine + AMP + Diphosphate (R12429, EC 6.3.1.20). Catalysed by lipoate---protein ligase: lplA (A4U42_00810).
* 7,8-Dihydrobiopterin => Tetrahydrobiopterin. Tetrahydrobiopterin + NADP+ <=> 7,8-Dihydrobiopterin + NADPH + H+ (R11765, EC 1.5.1.3). Catalysed by dihydrofolate reductase: folA.
* THF-polyglutamate <=> THF-polyglutamate. ATP + THF-polyglutamate(n) + L-Glutamate <=> ADP + Orthophosphate + THF-polyglutamate(n+1) (R04241, EC 6.3.2.17). Catalysed by dihydrofolate synthase / folylpolyglutamate synthase: A4U42_02020.

Other genes on the map:
* A4U42_12335: SCP-2 sterol transfer family protein [K24843]

Modules complete in this genome:
* Riboflavin biosynthesis, plants and bacteria, GTP => riboflavin/FMN/FAD (M00125)
* Tetrahydrofolate biosynthesis, GTP => THF (M00126)
* Thiamine biosynthesis, prokaryotes, AIR (+ DXP/tyrosine) => TMP/TPP (M00127)
* Adenine ribonucleotide biosynthesis, IMP => ADP,ATP (M00049)
* De novo pyrimidine biosynthesis, glutamine (+ PRPP) => UMP (M00051)
* Pyrimidine ribonucleotide biosynthesis, UMP => UDP/UTP,CDP/CTP (M00052)
* NAD biosynthesis, aspartate => quinolinate => NAD (M00115)
* Menaquinone biosynthesis, chorismate (+ polyprenyl-PP) => menaquinol (M00116)
* Ubiquinone biosynthesis, prokaryotes, chorismate (+ polyprenyl-PP) => ubiquinol (M00117)
* Glutathione biosynthesis, glutamate => glutathione (M00118)
* Pantothenate biosynthesis, valine/L-aspartate => pantothenate (M00119)
* Coenzyme A biosynthesis, pantothenate => CoA (M00120)
* Heme biosynthesis, plants and bacteria, glutamate => heme (M00121)
* Biotin biosynthesis, pimeloyl-ACP/CoA => biotin (M00123)
* Pyridoxal phosphate biosynthesis, erythrose-4P => pyridoxal-P (M00124)
* Pimeloyl-ACP biosynthesis, BioC-BioH pathway, malonyl-ACP => pimeloyl-ACP (M00572)
* Siroheme biosynthesis, glutamyl-tRNA => siroheme (M00846)
* Lipoic acid biosynthesis, plants and bacteria, octanoyl-ACP => dihydrolipoyl-E2/H (M00881)
* Molybdenum cofactor biosynthesis, GTP => molybdenum cofactor (M00880)
* Ubiquinone biosynthesis, O2-independent, prokaryotes, chorismate (+ polyprenyl-PP) => ubiquinol (M00989)
